One subsystem of B_uniformis (behzadk/ParaGEM), a genome-scale metabolic model of an organism or community that the file does not name: 3 reactions and 3 genes.
The model file names no subsystems; reactions are grouped by the subsystem or pathway that their identifiers have in BiGG, VMH, KEGG or MetaCyc, so a group may be only a fragment of its pathway.

reaction | equation | compartment | EC | gene rule | PMID
Butyrate kinase | ATP + Butyrate (n-C4:0) → ADP + Butanoyl phosphate | cytosol | 2.7.2.7 | EDO52303_1 | -
Phosphate butyryltransferase | Butanoyl-CoA + Phosphate ⇌ CoA + Butanoyl phosphate | cytosol | 2.3.1.19 | EDO52304_1 | -
HCO3 equilibration reaction | CO2 + H2O ⇌ H+ + Bicarbonate | cytosol | 4.2.1.1 | EDO53770_1 (can also be spontaneous) | -

Genes: EDO52303_1, EDO53770_1, EDO52304_1

Subsystem: Butanoate metabolism